Ralstonia solanacearum (kerima01/FluxAnalysis_Ralstonia): Exchange macromolecule polysaccharide
Organism: Ralstonia solanacearum
5 reactions and 5 genes.

- 1 4 beta D Glucosyl n [extracellular] ⇌ 1 4 beta D Glucosyl n [boundary]. 14bglucan_exchange, encoded by e0022.
- poly 1 4 a D galacturonate [extracellular] ⇌ poly 1 4 a D galacturonate [boundary]. poly 1 4 a D galacturonate exchange, encoded by e0267.
- pectine [extracellular] ⇌ pectine [boundary]. pectine_exchange, encoded by e0259.
- Cellulose [extracellular] ⇌ Cellulose [boundary]. cellulose_exchange, encoded by e0082.
- chitin [extracellular] ⇌ chitin [boundary]. chitin_exchange, encoded by e0087.